One subsystem of GCA_900106755.1 (dienerlab/2026_strain_course), a genome-scale metabolic model of an organism or community that the file does not name: 21 reactions and 3 genes.

reaction | equation | compartment | EC | gene rule | PMID
Ethanol:NAD+ oxidoreductase | NAD + Ethanol <-> H+ + NADH + Acetaldehyde | cytosol | 1.1.1.1 | FNNN01000042_1_20 | -
acetaldehyde:NAD+ oxidoreductase (CoA-acetylating) | NAD + CoA + Acetaldehyde <-> H+ + NADH + Acetyl-CoA | cytosol | 1.2.1.10 | - | -
pyruvate ferredoxin oxidoreductase | CO2 + H+ + Acetyl-CoA + 2 Reducedferredoxin <-> Pyruvate + CoA + 2 Oxidizedferredoxin | cytosol | 1.2.7.1 | - | -
Glycerol:NAD+ oxidoreductase | NAD + Glycerol <-> H+ + NADH + D-Glyceraldehyde | cytosol | 1.1.1.21 | FNNN01000006_1_124 or FNNN01000020_1_7 or FNNN01000042_1_20 | -
butanal:NAD+ oxidoreductase (CoA-acylating) | NAD + CoA + Butanal <-> H+ + NADH + Butyryl-CoA | cytosol | 1.2.1.10 | - | -
Retinol:NAD+ oxidoreductase | NAD + Retinol <-> H+ + NADH + Retinal | cytosol | 1.1.1.1 | FNNN01000042_1_20 | -
(R)-Mevalonate:NAD+ oxidoreductase | NADH + Mevaldate -> NAD + Mevalonic acid | cytosol | 1.1.1.1 | FNNN01000042_1_20 | -
Propane-1,3-diol:NAD+ 1-oxidoreductase | H+ + NADH + Propanal <-> NAD + Optal | cytosol | 1.1.1.1 | FNNN01000042_1_20 | -
Phenylethylalcohol:NAD+ oxidoreductase | NAD + 2-phenylethanol <-> H+ + NADH + alpha-Tolualdehyde | cytosol | 1.1.1.1 | FNNN01000042_1_20 | -
4-Hydroxyphenylethanol:NAD+ oxidoreductase | NAD + Tyrosol <-> H+ + NADH + 4-Hydroxyphenylacetaldehyde | cytosol | 1.1.1.1 | FNNN01000042_1_20 | -
rxn03282 | NAD + 5beta-Cholestane-3alpha,7alpha,26-triol <-> H+ + NADH + 3alpha,7alpha-Dihydroxy-5beta-cholestan-26-al | cytosol | 1.1.1.1 | FNNN01000042_1_20 | -
3,4-Dihydroxyphenylethyleneglycol:NAD+ oxidoreductase | NAD + 3,4-Dihydroxyphenylethyleneglycol <-> H+ + NADH + 3,4-Dihydroxymandelaldehyde | cytosol | 1.1.1.1 | FNNN01000042_1_20 | -
3-Methylbutanol:NAD(P) oxidoreductase | NAD + Isoamyl alcohol <-> H+ + NADH + 3-Methylbutanal | cytosol | 1.1.1.1 | FNNN01000042_1_20 | -
1-hydroxymethylnaphthalene:NAD+ oxidoreductase | NAD + 1-Naphthalenemethanol <-> H+ + NADH + 1-Naphthaldehyde | cytosol | 1.1.1.1 | FNNN01000042_1_20 | -
(2-naphthyl)methanol:NAD+ oxidoreductase | NAD + (2-Naphthyl)methanol <-> H+ + NADH + 2-Naphthaldehyde | cytosol | 1.1.1.1 | FNNN01000042_1_20 | -
Trichloroethanol:NAD+ oxidoreductase | H+ + NADH + Chloral hydrate -> H2O + NAD + Trichloroethanol | cytosol | 1.1.1.1 | FNNN01000042_1_20 | -
alcophosphamide:NAD+ oxidoreductase | H+ + NADH + Aldophosphamide <-> NAD + Alcophosphamide | cytosol | 1.1.1.1 | FNNN01000042_1_20 | -
2-phenyl-1,3-propanediol monocarbamate:NAD+ oxidoreductase | NAD + 2-Phenyl-1,3-propanediol monocarbamate <-> H+ + NADH + 3-Carbamoyl-2-phenylpropionaldehyde | cytosol | 1.1.1.1 | FNNN01000042_1_20 | -
4-hydroxy-5-phenyltetrahydro-1,3-oxazin-2-one:NAD+ oxidoreductase | NAD + 4-Hydroxy-5-phenyltetrahydro-1,3-oxazin-2-one <-> H+ + NADH + 5-Phenyl-1,3-oxazinane-2,4-dione | cytosol | 1.1.1.1 | FNNN01000042_1_20 | -
trans-3-Chloro-2-propene-1-ol:NAD+ oxidoreductase | NAD + trans-3-Chloro-2-propene-1-ol <-> H+ + NADH + 3-Chloroallyl aldehyde | cytosol | 1.1.1.1 | FNNN01000042_1_20 | -
cis-3-Chloro-2-propene-1-ol:NAD+ oxidoreductase | NAD + cis-3-Chloro-2-propene-1-ol <-> H+ + NADH + cis-3-Chloroallyl aldehyde | cytosol | 1.1.1.1 | FNNN01000042_1_20 | -

Subsystem: pyruvate fermentation to ethanol III